One subsystem of Generic genome-scale metabolic model of Homo sapiens (vttresearch/Comp2GPR), a genome-scale metabolic model of Homo sapiens: 6 reactions and 8 genes.
The model file names no subsystems; reactions are grouped by the subsystem or pathway that their identifiers have in BiGG, VMH, KEGG or MetaCyc, so a group may be only a fragment of its pathway.

1. (S)-Methylmalonate semialdehyde:oxygen oxidoreductase, EC 1.2.3.1
   2-methyl-3-oxopropanoate + H2O + O2 → H+ + H2O2 + methylmalonate  (cytosol)
   Genes: AOX1
   Evidence: PMID 11569919, 16143537
   KEGG R03871; MetaNetX MNXR105359, MNXR108490

2. hydroxymethylglutaryl-CoA synthase (acetoacetyl-CoA), EC 2.3.3.10
   acetoacetyl-CoA + acetyl-CoA + H2O → CoA + H+ + HMG-CoA  (peroxisome)
   Evidence: PMID 11087424, 11108725, 1358203, 7893153
   Rhea 10188; KEGG R01978; MetaNetX MNXR145223

3. (S)-Methylmalonate semialdehyde:NAD+ oxidoreductase, EC 1.2.1.3
   2-methyl-3-oxopropanoate + H2O + NAD+ → 2 H+ + methylmalonate + NADH  (cytosol)
   Genes: ALDH3A2 or ALDH2 or ALDH1B1 or ALDH9A1 or ALDH7A1
   Evidence: PMID 10947204, 10989432, 1527093, 16683190, 8120000, 8155713, 8634152, 9787093
   Rhea 31043; KEGG R03869; MetaNetX MNXR105358, MNXR95762

4. branched chain keto acid dehydrogenase E1 (3-methyl-2-oxobutyrate), EC 1.2.4.4
   3-methyl-2-oxobutyrate + H+ + thiamin-PP → CO2 + 2-(2-methyl-1-hydroxypropyl)thiamine diphosphate  (mitochondria)
   Genes: BCKDHA and BCKDHB
   Evidence: PMID 29752936
   KEGG R07599; MetaNetX MNXR145675

5. branched chain keto acid dehydrogenase E1 (2-oxo-3-methylvalerate), EC 1.2.4.4
   2-oxo-3-methylvalerate + H+ + thiamin-PP → CO2 + 2-(2-methyl-1-hydroxybutyl)thiamine diphosphate  (mitochondria)
   Genes: BCKDHA and BCKDHB
   Evidence: PMID 29752936
   KEGG R07603; MetaNetX MNXR145677

6. branched chain keto acid dehydrogenase E1 (4-methyl-2-oxopentanoate), EC 1.2.4.4
   4-methyl-2-oxopentanoate + H+ + thiamin-PP → CO2 + 2-(3-methyl-1-hydroxybutyl)thiamine diphosphate  (mitochondria)
   Genes: BCKDHA and BCKDHB
   Evidence: PMID 29752936
   KEGG R07601; MetaNetX MNXR145679

Subsystem: Valine, leucine and isoleucine degradation